One subsystem of SRR9275060.asm1 (Gibbons-Lab/2021_microbiome_course_data), a genome-scale metabolic model of an organism or community that the file does not name: 7 reactions and 4 genes.
The model file names no subsystems; reactions are grouped by the subsystem or pathway that their identifiers have in BiGG, VMH, KEGG or MetaCyc, so a group may be only a fragment of its pathway.

1. Dihydrodipicolinate reductase (NADH) reversible, EC 1.3.1.26
   2,3-Dihydrodipicolinate + H+ + Nicotinamide adenine dinucleotide - reduced -> Nicotinamide adenine dinucleotide + 2,3,4,5-Tetrahydrodipicolinate  (cytosol)
   Genes: k141_56_75
   MetaNetX MNXR134417

2. L-2,3,4,5-tetrahydrodipicolinate N2-acetyltransferase, EC 2.3.1.-, 2.3.1.89
   Acetyl-CoA + H2O + 2,3,4,5-Tetrahydrodipicolinate <-> Coenzyme A + N-Acetyl-L-2-amino-6-oxopimelate  (cytosol)
   Genes: k141_25_34
   Rhea 13085, 13086; KEGG R04364; MetaNetX MNXR95864

3. E N-acetyl-L,L-diaminopimelate aminotransferase, EC 2.6.1.-
   L-Glutamate + N-Acetyl-L-2-amino-6-oxopimelate <-> 2-Oxoglutarate + N6-Acetyl-LL-2,6-diaminoheptanedioate  (cytosol)
   Genes: k141_146_20
   Rhea 25315, 25316; KEGG R04467; MetaNetX MNXR95434

4. AACT
   Acetyl-CoA + 2-Oxoglutarate + H2O + 2 H+ <-> Coenzyme A + 2 Hydroxybutane 1 2 4 tricarboxylate C7H7O7  (cytosol)
   Genes: k141_142_6

5. HCITI
   2 Hydroxybutane 1 2 4 tricarboxylate C7H7O7 <-> Homoisocitrate C7H7O7  (cytosol)

6. HICITD
   Homoisocitrate C7H7O7 + Nicotinamide adenine dinucleotide <-> 2 Oxoadipate + CO2 + 3 H+ + Nicotinamide adenine dinucleotide - reduced  (cytosol)
   Genes: k141_142_6

7. N-acetyl-L,L-diaminopimelate deacetylase, EC 3.5.1.47
   H2O + N6-Acetyl-LL-2,6-diaminoheptanedioate <-> LL-2,6-Diaminoheptanedioate + Acetate  (cytosol)
   Rhea 20405, 20406; KEGG R02733; MetaNetX MNXR97140

Subsystem: Lysine biosynthesis